SRR9275336.asm1 (Gibbons-Lab/2021_microbiome_course_data): Valine, leucine, and isoleucine metabolism
Organism: an organism or community that the file does not name
20 reactions and 16 genes.
The model file names no subsystems; reactions are grouped by the subsystem or pathway that their identifiers have in BiGG, VMH, KEGG or MetaCyc, so a group may be only a fragment of its pathway.

1. 3-hydroxyisobutyryl-CoA hydrolase (3HBCOAHL), EC 3.1.2.4
   (S)-3-Hydroxyisobutyryl-CoA + H2O => 3-Hydroxy-2-methylpropanoate + Coenzyme A + H+  (cytosol)

2. Acyl CoA dehydrogenase  isobutyryl CoA (ACOADH2), EC 1.3.99.2
   2 Isobutyryl-CoA + O2 => 2 2-Methylprop-2-enoyl-CoA + 2 H2O  (cytosol)

3. Dihydroxy-acid dehydratase (2,3-dihydroxy-3-methylbutanoate) (DHAD1), EC 4.2.1.9
   (R)-2,3-Dihydroxy-3-methylbutanoate => 3-Methyl-2-oxobutanoate + H2O  (cytosol)
   Genes: k141_95_156

4. 2-isopropylmalate synthase (IPPS), EC 2.3.3.13
   3-Methyl-2-oxobutanoate + Acetyl-CoA + H2O => 3-Carboxy-3-hydroxy-4-methylpentanoate + Coenzyme A + H+  (cytosol)
   Genes: k141_49_56

5. 2-isopropylmalate hydratase (IPPMIb), EC 4.2.1.33
   2-Isopropylmaleate + H2O <=> 3-Carboxy-3-hydroxy-4-methylpentanoate  (cytosol)
   Genes: k141_79_24 or k141_79_25 or (k141_79_24 and k141_79_25)

6. Valine transaminase (VALTA), EC 2.6.1.42, 2.6.1.6
   2-Oxoglutarate + L-Valine <=> 3-Methyl-2-oxobutanoate + L-Glutamate  (cytosol)
   Genes: k141_81_57

7. Valine-pyruvate aminotransferase (VPAMTr), EC 2.6.1.66
   3-Methyl-2-oxobutanoate + L-Alanine <=> Pyruvate + L-Valine  (cytosol)
   Genes: k141_66_29 or k141_95_204

8. 2-aceto-2-hydroxybutanoate synthase (ACHBS), EC 2.2.1.6
   2-Oxobutanoate + H+ + Pyruvate => (S)-2-Aceto-2-hydroxybutanoate + CO2  (cytosol)
   Genes: k141_77_39 or k141_77_40 or (k141_77_39 and k141_77_40)

9. Ketol-acid reductoisomerase (2-Acetolactate) (KARA2), EC 1.1.1.86
   (S)-2-Aceto-2-hydroxybutanoate + H+ + Nicotinamide adenine dinucleotide phosphate - reduced <=> (R)-2,3-Dihydroxy-3-methylpentanoate + Nicotinamide adenine dinucleotide phosphate  (cytosol)
   Genes: k141_49_96 or k141_49_97

10. Dihydroxy-acid dehydratase (2,3-dihydroxy-3-methylpentanoate) (DHAD2), EC 4.2.1.9
   (R)-2,3-Dihydroxy-3-methylpentanoate => (S)-3-Methyl-2-oxopentanoate + H2O  (cytosol)
   Genes: k141_95_156

11. Isoleucine transaminase (ILETA), EC 2.6.1.42
   2-Oxoglutarate + L-Isoleucine <=> (S)-3-Methyl-2-oxopentanoate + L-Glutamate  (cytosol)
   Genes: k141_81_57

12. Leucine transaminase (LEUTA), EC 2.6.1.42, 2.6.1.6, 2.6.1.67
   2-Oxoglutarate + L-Leucine <=> 4-Methyl-2-oxopentanoate + L-Glutamate  (cytosol)
   Genes: k141_81_57

13. Acetolactate synthase (ACLS), EC 2.2.1.6
   H+ + 2 Pyruvate => (S)-2-Acetolactate + CO2  (cytosol)
   Genes: k141_77_39 or k141_77_40 or (k141_77_39 and k141_77_40)

14. Ketol-acid reductoisomerase (2,3-dihydroxy-3-methylbutanoate) (KARA1), EC 1.1.1.383, 1.1.1.86
   (R)-2,3-Dihydroxy-3-methylbutanoate + Nicotinamide adenine dinucleotide phosphate <=> (S)-2-Acetolactate + H+ + Nicotinamide adenine dinucleotide phosphate - reduced  (cytosol)
   Genes: k141_49_96 or k141_49_97

15. IBHH
   2 methylbutyraldehyde + Nicotinamide adenine dinucleotide - reduced <=> H+ + Isobutanol + Nicotinamide adenine dinucleotide  (cytosol)
   Genes: k141_34_53 or k141_95_283

16. 3-isopropylmalate dehydrogenase (IPMD), EC 1.1.1.85
   3-Carboxy-2-hydroxy-4-methylpentanoate + Nicotinamide adenine dinucleotide => 3-Carboxy-4-methyl-2-oxopentanoate + H+ + Nicotinamide adenine dinucleotide - reduced  (cytosol)
   Genes: k141_29_21

17. 2-Oxo-4-methyl-3-carboxypentanoate decarboxylation (OMCDC), EC 1.1.1.85
   3-Carboxy-4-methyl-2-oxopentanoate + H+ => 4-Methyl-2-oxopentanoate + CO2  (cytosol)
   Genes: k141_29_21 (can also be spontaneous)

18. 3-isopropylmalate dehydratase (IPPMIa), EC 4.2.1.33
   3-Carboxy-2-hydroxy-4-methylpentanoate <=> 2-Isopropylmaleate + H2O  (cytosol)
   Genes: k141_79_24 or k141_79_25 or (k141_79_24 and k141_79_25)

19. L-threonine deaminase (THRD_L), EC 4.3.1.19
   L-Threonine => 2-Oxobutanoate + Ammonium  (cytosol)
   Genes: k141_66_153 or k141_75_54 or k141_77_39 or k141_77_40

20. Isoleucine biosynthesi step i (ilvg)
   2-Oxobutanoate + Hydroxy ethyl Thiamin diphosphate => (S)-2-Aceto-2-hydroxybutanoate + Thiamine diphosphate  (cytosol)
   Genes: k141_77_39 or (k141_77_39 and k141_77_40)

Genes: k141_77_39, k141_77_40, k141_95_156, k141_34_53, k141_95_283, k141_81_57, k141_29_21, k141_79_24, k141_79_25, k141_49_56, k141_49_96, k141_49_97, k141_66_153, k141_75_54, k141_66_29, k141_95_204